Pathway: Glycerophospholipid metabolism - Streptomyces sp. Sge12
KEGG pathway stsg00564
Organism: Streptomyces sp. Sge12 (Prokaryotes > Bacteria > Actinomycetota > Streptomyces)
Projected from a reference pathway through KEGG orthologs, so not all of it need apply to this organism.
Only part of this genome's gene assignments is listed here.
Class: Metabolism > Lipid metabolism

[Reactions]
Phosphatidylcholine => Choline phosphate + 1,2-Diacyl-sn-glycerol. Phosphatidylcholine + H2O <=> 1,2-Diacyl-sn-glycerol + Choline phosphate (R01312, EC 3.1.4.3). Catalysed by phospholipase C: B6R96_24845.
sn-Glycero-3-phosphocholine => sn-Glycerol 3-phosphate + Choline. sn-Glycero-3-phosphocholine + H2O <=> Choline + sn-Glycerol 3-phosphate (R01030, EC 3.1.4.46). Catalysed by glycerophosphoryl diester phosphodiesterase: B6R96_10235, B6R96_28405.
Phosphatidylethanolamine => Ethanolamine phosphate + 1,2-Diacyl-sn-glycerol. Phosphatidylethanolamine + H2O <=> 1,2-Diacyl-sn-glycerol + Ethanolamine phosphate (R02052, EC 3.1.4.3). Catalysed by phospholipase C: B6R96_24845.
sn-Glycero-3-phosphoethanolamine => Ethanolamine + sn-Glycerol 3-phosphate. sn-Glycero-3-phosphoethanolamine + H2O <=> Ethanolamine + sn-Glycerol 3-phosphate (R01470, EC 3.1.4.46). Catalysed by glycerophosphoryl diester phosphodiesterase: B6R96_10235, B6R96_28405.
Phosphatidylglycerol => 1,2-Diacyl-sn-glycerol + 1,2-Diacyl-sn-glycerol. Phosphatidylglycerol + H2O <=> 1,2-Diacyl-sn-glycerol + sn-Glycerol 3-phosphate (R02027, EC 3.1.4.3). Catalysed by phospholipase C: B6R96_24845.
